AGORA2 Escherichia coli 541 15: Transport, periplasmatic (part 6 of 6)
Organism: Escherichia coli 541 15
1150 reactions.

- SCH 57871 Glucuronide [extracellular space] <-> SCH 57871 Glucuronide [periplasm]. SCH 57871 Glucuronide diffusion extracellular to periplasm, no gene assigned.
- proton [periplasm] + SCH 57871 Glucuronide [periplasm] -> proton [cytosol] + SCH 57871 Glucuronide [cytosol]. Glucuronate transport in via proton symport SCH 57871 Glucuronide, periplasmatic, no gene assigned.
- SCH 57871 [cytosol] -> SCH 57871 [periplasm]. beta-glucuronidase reaction product export SCH 57871, periplasmatic, no gene assigned.
- SCH 57871 [extracellular space] <-> SCH 57871 [periplasm]. SCH 57871 diffusion extracellular to periplasm, no gene assigned.
- selenite [extracellular space] <-> selenite [periplasm]. selenite diffusion extracellular to periplasm, no gene assigned.
- selenate [extracellular space] <-> selenate [periplasm]. selenate diffusion extracellular to periplasm, no gene assigned.
- D-serine [extracellular space] <-> D-serine [periplasm]. D-serine diffusion extracellular to periplasm, no gene assigned.
- proton [periplasm] + D-serine [periplasm] <-> proton [cytosol] + D-serine [cytosol]. d_Serine transport via proton symport, periplasmatic, no gene assigned.
- L-serine [extracellular space] <-> L-serine [periplasm]. L-serine diffusion extracellular to periplasm, no gene assigned.
- proton [periplasm] + L-serine [periplasm] -> proton [cytosol] + L-serine [cytosol]. Major Facilitator (Mfs) Tcdb:2.A.18.8.1, periplasmatic, no gene assigned.
- L-serine [periplasm] <-> L-serine [cytosol]. Major Facilitator (Mfs) Tcdb:2.A.1.44.1, periplasmatic, no gene assigned.
- Nw 1689 Acyl Glucuronide [extracellular space] <-> Nw 1689 Acyl Glucuronide [periplasm]. Nw 1689 Acyl Glucuronide diffusion extracellular to periplasm, no gene assigned.
- proton [periplasm] + Nw 1689 Acyl Glucuronide [periplasm] -> proton [cytosol] + Nw 1689 Acyl Glucuronide [cytosol]. Glucuronate transport in via proton symport Nw 1689 Acyl Glucuronide, periplasmatic, no gene assigned.
- Nw 1689 (N-Dealkylated Safinamide) [cytosol] -> Nw 1689 (N-Dealkylated Safinamide) [periplasm]. beta-glucuronidase reaction product export Nw 1689 (N-Dealkylated Safinamide), periplasmatic, no gene assigned.
- Nw 1689 (N-Dealkylated Safinamide) [extracellular space] <-> Nw 1689 (N-Dealkylated Safinamide) [periplasm]. Nw 1689 (N-Dealkylated Safinamide) diffusion extracellular to periplasm, no gene assigned.
- Sulfathiazole Glucuronide [extracellular space] <-> Sulfathiazole Glucuronide [periplasm]. Sulfathiazole Glucuronide diffusion extracellular to periplasm, no gene assigned.
- proton [periplasm] + Sulfathiazole Glucuronide [periplasm] -> proton [cytosol] + Sulfathiazole Glucuronide [cytosol]. Glucuronate transport in via proton symport Sulfathiazole Glucuronide, periplasmatic, no gene assigned.
- Sulfathiazole [cytosol] -> Sulfathiazole [periplasm]. beta-glucuronidase reaction product export Sulfathiazole, periplasmatic, no gene assigned.
- Sulfathiazole [extracellular space] <-> Sulfathiazole [periplasm]. Sulfathiazole diffusion extracellular to periplasm, no gene assigned.
- Siroheme [extracellular space] <-> Siroheme [periplasm]. Siroheme diffusion extracellular to periplasm, no gene assigned.
- ATP [cytosol] + Water [cytosol] + Siroheme [periplasm] -> ADP [cytosol] + proton [cytosol] + hydrogenphosphate [cytosol] + Siroheme [cytosol]. Siroheme transport via ABC system, periplasmatic, no gene assigned.
- simvastatin-acyl-glucuronide [extracellular space] <-> simvastatin-acyl-glucuronide [periplasm]. simvastatin-acyl-glucuronide diffusion extracellular to periplasm, no gene assigned.
- proton [periplasm] + simvastatin-acyl-glucuronide [periplasm] -> proton [cytosol] + simvastatin-acyl-glucuronide [cytosol]. Glucuronate transport in via proton symport simvastatin-acyl-glucuronide, periplasmatic, no gene assigned.
- 2-Sulfamoylacetylphenol Glucuronide [extracellular space] <-> 2-Sulfamoylacetylphenol Glucuronide [periplasm]. 2-Sulfamoylacetylphenol Glucuronide diffusion extracellular to periplasm, no gene assigned.
- proton [periplasm] + 2-Sulfamoylacetylphenol Glucuronide [periplasm] -> proton [cytosol] + 2-Sulfamoylacetylphenol Glucuronide [cytosol]. Glucuronate transport in via proton symport 2-Sulfamoylacetylphenol Glucuronide, periplasmatic, no gene assigned.
- 2-Sulfamoylacetylphenol [cytosol] -> 2-Sulfamoylacetylphenol [periplasm]. beta-glucuronidase reaction product export 2-Sulfamoylacetylphenol, periplasmatic, no gene assigned.
- 2-Sulfamoylacetylphenol [extracellular space] <-> 2-Sulfamoylacetylphenol [periplasm]. 2-Sulfamoylacetylphenol diffusion extracellular to periplasm, no gene assigned.
- simvastatin dihydroxy acid form [cytosol] -> simvastatin dihydroxy acid form [periplasm]. beta-glucuronidase reaction product export simvastatin dihydroxy acid form, periplasmatic, no gene assigned.
- simvastatin dihydroxy acid form [extracellular space] <-> simvastatin dihydroxy acid form [periplasm]. simvastatin dihydroxy acid form diffusion extracellular to periplasm, no gene assigned.
- SN38 glucuronide [extracellular space] <-> SN38 glucuronide [periplasm]. SN38 glucuronide diffusion extracellular to periplasm, no gene assigned.
- proton [periplasm] + SN38 glucuronide [periplasm] -> proton [cytosol] + SN38 glucuronide [cytosol]. Glucuronate transport in via proton symport SN38 glucuronide, periplasmatic, no gene assigned.
- SN-38 [cytosol] -> SN-38 [periplasm]. beta-glucuronidase reaction product export SN-38 (active metabolite of irinotecan), periplasmatic, no gene assigned.
- SN-38 [extracellular space] <-> SN-38 [periplasm]. SN-38 diffusion extracellular to periplasm, no gene assigned.
- sulfate [extracellular space] <-> sulfate [periplasm]. sulfate diffusion extracellular to periplasm, no gene assigned.
- proton [periplasm] + sulfate [periplasm] <-> proton [cytosol] + sulfate [cytosol]. sulfate transport in via proton symport, periplasmatic, no gene assigned.
- ATP [cytosol] + Water [cytosol] + sulfate [periplasm] -> ADP [cytosol] + proton [cytosol] + hydrogenphosphate [cytosol] + sulfate [cytosol]. sulfate transport via ABC system, periplasmatic (EC 3.6.3.25), no gene assigned.
- Spermidine [extracellular space] <-> Spermidine [periplasm]. Spermidine diffusion extracellular to periplasm, no gene assigned.
- ATP [cytosol] + Water [cytosol] + Spermidine [periplasm] -> ADP [cytosol] + proton [cytosol] + hydrogenphosphate [cytosol] + Spermidine [cytosol]. spermidine transport via ABC system, periplasmatic (EC 3.6.3.31), no gene assigned.
- Sulfinpyrazone Glucuronide [extracellular space] <-> Sulfinpyrazone Glucuronide [periplasm]. Sulfinpyrazone Glucuronide diffusion extracellular to periplasm, no gene assigned.
- proton [periplasm] + Sulfinpyrazone Glucuronide [periplasm] -> proton [cytosol] + Sulfinpyrazone Glucuronide [cytosol]. Glucuronate transport in via proton symport Sulfinpyrazone Glucuronide, periplasmatic, no gene assigned.
- Sulfinpyrazone Sulfone Glucuronide [extracellular space] <-> Sulfinpyrazone Sulfone Glucuronide [periplasm]. Sulfinpyrazone Sulfone Glucuronide diffusion extracellular to periplasm, no gene assigned.
- proton [periplasm] + Sulfinpyrazone Sulfone Glucuronide [periplasm] -> proton [cytosol] + Sulfinpyrazone Sulfone Glucuronide [cytosol]. Glucuronate transport in via proton symport Sulfinpyrazone Sulfone Glucuronide, periplasmatic, no gene assigned.
- Sulfinpyrazone Sulfone [cytosol] -> Sulfinpyrazone Sulfone [periplasm]. beta-glucuronidase reaction product export Sulfinpyrazone Sulfone, periplasmatic, no gene assigned.
- Sulfinpyrazone Sulfone [extracellular space] <-> Sulfinpyrazone Sulfone [periplasm]. Sulfinpyrazone Sulfone diffusion extracellular to periplasm, no gene assigned.
- Sulfinpyrazone [cytosol] -> Sulfinpyrazone [periplasm]. beta-glucuronidase reaction product export Sulfinpyrazone, periplasmatic, no gene assigned.
- Sulfinpyrazone [extracellular space] <-> Sulfinpyrazone [periplasm]. Sulfinpyrazone diffusion extracellular to periplasm, no gene assigned.
- Sitagliptin M3 (Ether Glucuronide Conjugate Of A Hydroxylated Derivative) [extracellular space] <-> Sitagliptin M3 (Ether Glucuronide Conjugate Of A Hydroxylated Derivative) [periplasm]. Sitagliptin M3 (Ether Glucuronide Conjugate Of A Hydroxylated Derivative) diffusion extracellular to periplasm, no gene assigned.
- proton [periplasm] + Sitagliptin M3 (Ether Glucuronide Conjugate Of A Hydroxylated Derivative) [periplasm] -> proton [cytosol] + Sitagliptin M3 (Ether Glucuronide Conjugate Of A Hydroxylated Derivative) [cytosol]. Glucuronate transport in via proton symport Sitagliptin M3 (Ether Glucuronide Conjugate Of A Hydroxylated Derivative), periplasm... <Preview truncated at 128 characters>, no gene assigned.
- Sitagliptin M4 (N-Carbomyl Glucuronide Conjugate) [extracellular space] <-> Sitagliptin M4 (N-Carbomyl Glucuronide Conjugate) [periplasm]. Sitagliptin M4 (N-Carbomyl Glucuronide Conjugate) diffusion extracellular to periplasm, no gene assigned.
- proton [periplasm] + Sitagliptin M4 (N-Carbomyl Glucuronide Conjugate) [periplasm] -> proton [cytosol] + Sitagliptin M4 (N-Carbomyl Glucuronide Conjugate) [cytosol]. Glucuronate transport in via proton symport Sitagliptin M4 (N-Carbomyl Glucuronide Conjugate), periplasmatic, no gene assigned.
- Sitagliptin [cytosol] -> Sitagliptin [periplasm]. beta-glucuronidase reaction product export Sitagliptin, periplasmatic, no gene assigned.
- Sitagliptin [extracellular space] <-> Sitagliptin [periplasm]. Sitagliptin diffusion extracellular to periplasm, no gene assigned.
- Stachyose [extracellular space] <-> Stachyose [periplasm]. Stachyose diffusion extracellular to periplasm, no gene assigned.
- ATP [cytosol] + Water [cytosol] + Stachyose [periplasm] -> ADP [cytosol] + proton [cytosol] + hydrogenphosphate [cytosol] + Stachyose [cytosol]. stachyose transport via ABC system (import), periplasmatic, no gene assigned.
- Sucrose [extracellular space] <-> Sucrose [periplasm]. Sucrose diffusion extracellular to periplasm, no gene assigned.
- Phosphoenolpyruvate [cytosol] + Sucrose [periplasm] -> Pyruvate [cytosol] + Sucrose 6-phosphate [cytosol]. sucrose transport via PEP:Pyr PTS, periplasmatic, no gene assigned.
- sulfoacetate [extracellular space] <-> sulfoacetate [periplasm]. sulfoacetate diffusion extracellular to periplasm, no gene assigned.
- ATP [cytosol] + Water [cytosol] + sulfoacetate [periplasm] -> ADP [cytosol] + proton [cytosol] + hydrogenphosphate [cytosol] + sulfoacetate [cytosol]. sulfoacetate transport via ABC system, periplasmatic, no gene assigned.
- S-4-Hydroxywarfarin Glucuronate [extracellular space] <-> S-4-Hydroxywarfarin Glucuronate [periplasm]. S-4-Hydroxywarfarin Glucuronate diffusion extracellular to periplasm, no gene assigned.
- S-4-Hydroxywarfarin Glucuronate [periplasm] + proton [periplasm] -> S-4-Hydroxywarfarin Glucuronate [cytosol] + proton [cytosol]. Glucuronate transport in via proton symport S-4-Hydroxywarfarin Glucuronate, periplasmatic, no gene assigned.
- S-4-Hydroxywarfarin [cytosol] -> S-4-Hydroxywarfarin [periplasm]. beta-glucuronidase reaction product export S-4-Hydroxywarfarin, periplasmatic, no gene assigned.
- S-4-Hydroxywarfarin [extracellular space] <-> S-4-Hydroxywarfarin [periplasm]. S-4-Hydroxywarfarin diffusion extracellular to periplasm, no gene assigned.
- S-6-Hydroxywarfarin Glucuronate [extracellular space] <-> S-6-Hydroxywarfarin Glucuronate [periplasm]. S-6-Hydroxywarfarin Glucuronate diffusion extracellular to periplasm, no gene assigned.
- S-6-Hydroxywarfarin Glucuronate [periplasm] + proton [periplasm] -> S-6-Hydroxywarfarin Glucuronate [cytosol] + proton [cytosol]. Glucuronate transport in via proton symport S-6-Hydroxywarfarin Glucuronate, periplasmatic, no gene assigned.
- S-6-Hydroxywarfarin [cytosol] -> S-6-Hydroxywarfarin [periplasm]. beta-glucuronidase reaction product export S-6-Hydroxywarfarin, periplasmatic, no gene assigned.
- S-6-Hydroxywarfarin [extracellular space] <-> S-6-Hydroxywarfarin [periplasm]. S-6-Hydroxywarfarin diffusion extracellular to periplasm, no gene assigned.
- D-Tagaturonate [extracellular space] <-> D-Tagaturonate [periplasm]. D-Tagaturonate diffusion extracellular to periplasm, no gene assigned.
- ATP [cytosol] + Water [cytosol] + D-Tagaturonate [periplasm] -> ADP [cytosol] + proton [cytosol] + hydrogenphosphate [cytosol] + D-Tagaturonate [cytosol]. D-Tagaturonate transport via ABC system, periplasmatic, no gene assigned.
- N-(2-Methyl-3-Chlorophenyl)-Anthranilic Acid [extracellular space] <-> N-(2-Methyl-3-Chlorophenyl)-Anthranilic Acid [periplasm]. N-(2-Methyl-3-Chlorophenyl)-Anthranilic Acid diffusion extracellular to periplasm, no gene assigned.
- proton [periplasm] + N-(2-Methyl-3-Chlorophenyl)-Anthranilic Acid [periplasm] -> proton [cytosol] + N-(2-Methyl-3-Chlorophenyl)-Anthranilic Acid [cytosol]. Glucuronate transport in via proton symport N-(2-Methyl-3-Chlorophenyl)-Anthranilic Acid, periplasmatic, no gene assigned.
- Taurine [extracellular space] <-> Taurine [periplasm]. Taurine diffusion extracellular to periplasm, no gene assigned.
- ATP [cytosol] + Water [cytosol] + Taurine [periplasm] -> ADP [cytosol] + proton [cytosol] + hydrogenphosphate [cytosol] + Taurine [cytosol]. taurine transport via ABC system, periplasmatic (EC 3.6.3.36), no gene assigned.
- taurocholate [extracellular space] <-> taurocholate [periplasm]. Taurocholate diffusion extracellular to periplasm, no gene assigned.
- taurochenodeoxycholate [extracellular space] <-> taurochenodeoxycholate [periplasm]. taurochenodeoxycholate diffusion extracellular to periplasm, no gene assigned.
- Taurodeoxycholic acid [extracellular space] <-> Taurodeoxycholic acid [periplasm]. Taurodeoxycholic acid diffusion extracellular to periplasm, no gene assigned.
- Troglitazone Glucuronide [extracellular space] <-> Troglitazone Glucuronide [periplasm]. Troglitazone Glucuronide diffusion extracellular to periplasm, no gene assigned.
- proton [periplasm] + Troglitazone Glucuronide [periplasm] -> proton [cytosol] + Troglitazone Glucuronide [cytosol]. Glucuronate transport in via proton symport Troglitazone Glucuronide, periplasmatic, no gene assigned.
- Troglitazone [cytosol] -> Troglitazone [periplasm]. beta-glucuronidase reaction product export Troglitazone, periplasmatic, no gene assigned.
- Troglitazone [extracellular space] <-> Troglitazone [periplasm]. Troglitazone diffusion extracellular to periplasm, no gene assigned.
- 5,6,7,8-Tetrahydrofolate [cytosol] -> 5,6,7,8-Tetrahydrofolate [periplasm]. Tetrahydrofolate secretion, periplasmatic, no gene assigned.
- 5,6,7,8-Tetrahydrofolate [extracellular space] <-> 5,6,7,8-Tetrahydrofolate [periplasm]. 5,6,7,8-Tetrahydrofolate diffusion extracellular to periplasm, no gene assigned.
- Thiamin [extracellular space] <-> Thiamin [periplasm]. Thiamin diffusion extracellular to periplasm, no gene assigned.
- ATP [cytosol] + Water [cytosol] + Thiamin [periplasm] -> ADP [cytosol] + proton [cytosol] + hydrogenphosphate [cytosol] + Thiamin [cytosol]. thiamine transport via ABC system, periplasmatic, no gene assigned.
- Thiamin [cytosol] -> Thiamin [periplasm]. Thiamine export via diffusion, periplasmatic, no gene assigned.
- L-threonine [extracellular space] <-> L-threonine [periplasm]. L-threonine diffusion extracellular to periplasm, no gene assigned.
- proton [periplasm] + L-threonine [periplasm] <-> proton [cytosol] + L-threonine [cytosol]. L-threonine reversible transport via proton symport, periplasmatic, no gene assigned.
- thiomethyl-sulphoxide-conjugate-acetaminophen [cytosol] -> thiomethyl-sulphoxide-conjugate-acetaminophen [periplasm]. beta-glucuronidase reaction product export thiomethyl-sulphoxide-conjugate-acetaminophen, periplasmatic, no gene assigned.
- thiomethyl-sulphoxide-conjugate-acetaminophen [extracellular space] <-> thiomethyl-sulphoxide-conjugate-acetaminophen [periplasm]. thiomethyl-sulphoxide-conjugate-acetaminophen diffusion extracellular to periplasm, no gene assigned.
- Thymidine [extracellular space] <-> Thymidine [periplasm]. Thymidine diffusion extracellular to periplasm, no gene assigned.
- proton [periplasm] + Thymidine [periplasm] <-> proton [cytosol] + Thymidine [cytosol]. Thymidine Transport in via Proton Symport Reversible, periplasmatic, no gene assigned.
- Sodium [periplasm] + Thymidine [periplasm] -> Sodium [cytosol] + Thymidine [cytosol]. Thymidine Transport in via Sodium Symport, periplasmatic, no gene assigned.
- Tolfenamic Acid 1A [cytosol] -> Tolfenamic Acid 1A [periplasm]. beta-glucuronidase reaction product export Tolfenamic Acid 1A, periplasmatic, no gene assigned.
- Tolfenamic Acid 1A [extracellular space] <-> Tolfenamic Acid 1A [periplasm]. Tolfenamic Acid 1A diffusion extracellular to periplasm, no gene assigned.
- Tolfenamic Acid 1B [cytosol] -> Tolfenamic Acid 1B [periplasm]. beta-glucuronidase reaction product export Tolfenamic Acid 1B, periplasmatic, no gene assigned.
- Tolfenamic Acid 1B [extracellular space] <-> Tolfenamic Acid 1B [periplasm]. Tolfenamic Acid 1B diffusion extracellular to periplasm, no gene assigned.
- Tolfenamic Acid 1X [cytosol] -> Tolfenamic Acid 1X [periplasm]. beta-glucuronidase reaction product export Tolfenamic Acid 1X, periplasmatic, no gene assigned.
- Tolfenamic Acid 1X [extracellular space] <-> Tolfenamic Acid 1X [periplasm]. Tolfenamic Acid 1X diffusion extracellular to periplasm, no gene assigned.
- Tolfenamic Acid 2A [cytosol] -> Tolfenamic Acid 2A [periplasm]. beta-glucuronidase reaction product export Tolfenamic Acid 2A, periplasmatic, no gene assigned.
- Tolfenamic Acid 2A [extracellular space] <-> Tolfenamic Acid 2A [periplasm]. Tolfenamic Acid 2A diffusion extracellular to periplasm, no gene assigned.
- Tolfenamic Acid 2 [cytosol] -> Tolfenamic Acid 2 [periplasm]. beta-glucuronidase reaction product export Tolfenamic Acid 2, periplasmatic, no gene assigned.
- Tolfenamic Acid 2 [extracellular space] <-> Tolfenamic Acid 2 [periplasm]. Tolfenamic Acid 2 diffusion extracellular to periplasm, no gene assigned.
- Tolfenamic Acid 3 [cytosol] -> Tolfenamic Acid 3 [periplasm]. beta-glucuronidase reaction product export Tolfenamic Acid 3, periplasmatic, no gene assigned.
- Tolfenamic Acid 3 [extracellular space] <-> Tolfenamic Acid 3 [periplasm]. Tolfenamic Acid 3 diffusion extracellular to periplasm, no gene assigned.
- Tolfenamic Acid 4 [cytosol] -> Tolfenamic Acid 4 [periplasm]. beta-glucuronidase reaction product export Tolfenamic Acid 4, periplasmatic, no gene assigned.
- Tolfenamic Acid 4 [extracellular space] <-> Tolfenamic Acid 4 [periplasm]. Tolfenamic Acid 4 diffusion extracellular to periplasm, no gene assigned.
- N-(2-Hydroxymethyl-3-Chlorophenyl)-Anthranilic Acid [extracellular space] <-> N-(2-Hydroxymethyl-3-Chlorophenyl)-Anthranilic Acid [periplasm]. N-(2-Hydroxymethyl-3-Chlorophenyl)-Anthranilic Acid  diffusion extracellular to periplasm, no gene assigned.
- proton [periplasm] + N-(2-Hydroxymethyl-3-Chlorophenyl)-Anthranilic Acid [periplasm] -> proton [cytosol] + N-(2-Hydroxymethyl-3-Chlorophenyl)-Anthranilic Acid [cytosol]. Glucuronate transport in via proton symport N-(2-Hydroxymethyl-3-Chlorophenyl)-Anthranilic Acid, periplasmatic, no gene assigned.
- N-(2-Hydroxymethyl-3-Chloro-4-Hydroxyphenyl)-Anthranilic Acid [extracellular space] <-> N-(2-Hydroxymethyl-3-Chloro-4-Hydroxyphenyl)-Anthranilic Acid [periplasm]. N-(2-Hydroxymethyl-3-Chloro-4-Hydroxyphenyl)-Anthranilic Acid  diffusion extracellular to periplasm, no gene assigned.
- proton [periplasm] + N-(2-Hydroxymethyl-3-Chloro-4-Hydroxyphenyl)-Anthranilic Acid [periplasm] -> proton [cytosol] + N-(2-Hydroxymethyl-3-Chloro-4-Hydroxyphenyl)-Anthranilic Acid [cytosol]. Glucuronate transport in via proton symport N-(2-Hydroxymethyl-3-Chloro-4-Hydroxyphenyl)-Anthranilic Acid, periplasmatic, no gene assigned.
- N-(2-Formyl-3-Chlorophenyl) Anthranilic Acid [extracellular space] <-> N-(2-Formyl-3-Chlorophenyl) Anthranilic Acid [periplasm]. N-(2-Formyl-3-Chlorophenyl) Anthranilic Acid  diffusion extracellular to periplasm, no gene assigned.
- proton [periplasm] + N-(2-Formyl-3-Chlorophenyl) Anthranilic Acid [periplasm] -> proton [cytosol] + N-(2-Formyl-3-Chlorophenyl) Anthranilic Acid [cytosol]. Glucuronate transport in via proton symport N-(2-Formyl-3-Chlorophenyl) Anthranilic Acid, periplasmatic, no gene assigned.
- Tolfenamic Acid M4A [extracellular space] <-> Tolfenamic Acid M4A [periplasm]. Tolfenamic Acid M4A diffusion extracellular to periplasm, no gene assigned.
- proton [periplasm] + Tolfenamic Acid M4A [periplasm] -> proton [cytosol] + Tolfenamic Acid M4A [cytosol]. Glucuronate transport in via proton symport Tolfenamic Acid M4A, periplasmatic, no gene assigned.
- N-(2-Methyl-3- Chloro-4-Hydroxyphenyl)-Anthranilic Acid [extracellular space] <-> N-(2-Methyl-3- Chloro-4-Hydroxyphenyl)-Anthranilic Acid [periplasm]. N-(2-Methyl-3- Chloro-4-Hydroxyphenyl)-Anthranilic Acid  diffusion extracellular to periplasm, no gene assigned.
- proton [periplasm] + N-(2-Methyl-3- Chloro-4-Hydroxyphenyl)-Anthranilic Acid [periplasm] -> proton [cytosol] + N-(2-Methyl-3- Chloro-4-Hydroxyphenyl)-Anthranilic Acid [cytosol]. Glucuronate transport in via proton symport N-(2-Methyl-3- Chloro-4-Hydroxyphenyl)-Anthranilic Acid, periplasmatic, no gene assigned.
- Tolfenamic Acid M5A [extracellular space] <-> Tolfenamic Acid M5A [periplasm]. Tolfenamic Acid M5A diffusion extracellular to periplasm, no gene assigned.
- proton [periplasm] + Tolfenamic Acid M5A [periplasm] -> proton [cytosol] + Tolfenamic Acid M5A [cytosol]. Glucuronate transport in via proton symport Tolfenamic Acid M5A, periplasmatic, no gene assigned.
- Tolfenamic Acid M5B [extracellular space] <-> Tolfenamic Acid M5B [periplasm]. Tolfenamic Acid M5B diffusion extracellular to periplasm, no gene assigned.
- proton [periplasm] + Tolfenamic Acid M5B [periplasm] -> proton [cytosol] + Tolfenamic Acid M5B [cytosol]. Glucuronate transport in via proton symport Tolfenamic Acid M5B, periplasmatic, no gene assigned.
- N-(2-Methyl-3-Chloro-5-Hydroxyphenyl)-Anthranilic Acid [extracellular space] <-> N-(2-Methyl-3-Chloro-5-Hydroxyphenyl)-Anthranilic Acid [periplasm]. N-(2-Methyl-3-Chloro-5-Hydroxyphenyl)-Anthranilic Acid  diffusion extracellular to periplasm, no gene assigned.
- proton [periplasm] + N-(2-Methyl-3-Chloro-5-Hydroxyphenyl)-Anthranilic Acid [periplasm] -> proton [cytosol] + N-(2-Methyl-3-Chloro-5-Hydroxyphenyl)-Anthranilic Acid [cytosol]. Glucuronate transport in via proton symport N-(2-Methyl-3-Chloro-5-Hydroxyphenyl)-Anthranilic Acid, periplasmatic, no gene assigned.
- N-(2-Methyl-3-Chloro-5-Hydroxyphenyl)-Anthranilic Acid [cytosol] -> N-(2-Methyl-3-Chloro-5-Hydroxyphenyl)-Anthranilic Acid [periplasm]. beta-glucuronidase reaction product export N-(2-Methyl-3-Chloro-5-Hydroxyphenyl)-Anthranilic Acid, periplasmatic, no gene assigned.
- N-(2-Carboxy-3-Chlorophenyl)-Anthranilic Acid [extracellular space] <-> N-(2-Carboxy-3-Chlorophenyl)-Anthranilic Acid [periplasm]. N-(2-Carboxy-3-Chlorophenyl)-Anthranilic Acid  diffusion extracellular to periplasm, no gene assigned.
- proton [periplasm] + N-(2-Carboxy-3-Chlorophenyl)-Anthranilic Acid [periplasm] -> proton [cytosol] + N-(2-Carboxy-3-Chlorophenyl)-Anthranilic Acid [cytosol]. Glucuronate transport in via proton symport N-(2-Carboxy-3-Chlorophenyl)-Anthranilic Acid, periplasmatic, no gene assigned.
- N-(2-Methyl-3-Chloro-4-Metoxyphenyl)-Anthranilic Acid [extracellular space] <-> N-(2-Methyl-3-Chloro-4-Metoxyphenyl)-Anthranilic Acid [periplasm]. N-(2-Methyl-3-Chloro-4-Metoxyphenyl)-Anthranilic Acid  diffusion extracellular to periplasm, no gene assigned.
- proton [periplasm] + N-(2-Methyl-3-Chloro-4-Metoxyphenyl)-Anthranilic Acid [periplasm] -> proton [cytosol] + N-(2-Methyl-3-Chloro-4-Metoxyphenyl)-Anthranilic Acid [cytosol]. Glucuronate transport in via proton symport N-(2-Methyl-3-Chloro-4-Metoxyphenyl)-Anthranilic Acid, periplasmatic, no gene assigned.
- Tolfenamic Acid [cytosol] -> Tolfenamic Acid [periplasm]. beta-glucuronidase reaction product export Tolfenamic Acid, periplasmatic, no gene assigned.
- Tolfenamic Acid [extracellular space] <-> Tolfenamic Acid [periplasm]. Tolfenamic Acid diffusion extracellular to periplasm, no gene assigned.
- Telmisartan Glucuronide [extracellular space] <-> Telmisartan Glucuronide [periplasm]. Telmisartan Glucuronide diffusion extracellular to periplasm, no gene assigned.
- proton [periplasm] + Telmisartan Glucuronide [periplasm] -> proton [cytosol] + Telmisartan Glucuronide [cytosol]. Glucuronate transport in via proton symport Telmisartan Glucuronide, periplasmatic, no gene assigned.
- Telmisartan [cytosol] -> Telmisartan [periplasm]. beta-glucuronidase reaction product export Telmisartan, periplasmatic, no gene assigned.
- Telmisartan [extracellular space] <-> Telmisartan [periplasm]. Telmisartan diffusion extracellular to periplasm, no gene assigned.
- thiomethyl-conjugate-acetaminophen [cytosol] -> thiomethyl-conjugate-acetaminophen [periplasm]. beta-glucuronidase reaction product export thiomethyl-conjugate-acetaminophen, periplasmatic, no gene assigned.
- thiomethyl-conjugate-acetaminophen [extracellular space] <-> thiomethyl-conjugate-acetaminophen [periplasm]. thiomethyl-conjugate-acetaminophen diffusion extracellular to periplasm, no gene assigned.
- Trimethylamine N-oxide [extracellular space] <-> Trimethylamine N-oxide [periplasm]. Trimethylamine N-oxide diffusion extracellular to periplasm, no gene assigned.
- trimethylamine [extracellular space] <-> trimethylamine [periplasm]. trimethylamine diffusion extracellular to periplasm, no gene assigned.
- Tolcapone N-Acetyl Amino Glucuronide [extracellular space] <-> Tolcapone N-Acetyl Amino Glucuronide [periplasm]. Tolcapone N-Acetyl Amino Glucuronide diffusion extracellular to periplasm, no gene assigned.
- proton [periplasm] + Tolcapone N-Acetyl Amino Glucuronide [periplasm] -> proton [cytosol] + Tolcapone N-Acetyl Amino Glucuronide [cytosol]. Glucuronate transport in via proton symport Tolcapone N-Acetyl Amino Glucuronide, periplasmatic, no gene assigned.
- Tolcapone N-Acetyl Amino Metabolite [cytosol] -> Tolcapone N-Acetyl Amino Metabolite [periplasm]. beta-glucuronidase reaction product export Tolcapone N-Acetyl Amino Metabolite, periplasmatic, no gene assigned.
- Tolcapone N-Acetyl Amino Metabolite [extracellular space] <-> Tolcapone N-Acetyl Amino Metabolite [periplasm]. Tolcapone N-Acetyl Amino Metabolite diffusion extracellular to periplasm, no gene assigned.
- Tolcapone Amine Glucuronide [extracellular space] <-> Tolcapone Amine Glucuronide [periplasm]. Tolcapone Amine Glucuronide diffusion extracellular to periplasm, no gene assigned.
- proton [periplasm] + Tolcapone Amine Glucuronide [periplasm] -> proton [cytosol] + Tolcapone Amine Glucuronide [cytosol]. Glucuronate transport in via proton symport Tolcapone Amine Glucuronide, periplasmatic, no gene assigned.
- Tolcapone Amine Derivative [cytosol] -> Tolcapone Amine Derivative [periplasm]. beta-glucuronidase reaction product export Tolcapone Amine Derivative, periplasmatic, no gene assigned.
- Tolcapone Amine Derivative [extracellular space] <-> Tolcapone Amine Derivative [periplasm]. Tolcapone Amine Derivative diffusion extracellular to periplasm, no gene assigned.
- Tolcapone 3-Beta-D-Glucuronide [extracellular space] <-> Tolcapone 3-Beta-D-Glucuronide [periplasm]. Tolcapone 3-Beta-D-Glucuronide diffusion extracellular to periplasm, no gene assigned.
- proton [periplasm] + Tolcapone 3-Beta-D-Glucuronide [periplasm] -> proton [cytosol] + Tolcapone 3-Beta-D-Glucuronide [cytosol]. Glucuronate transport in via proton symport Tolcapone 3-Beta-D-Glucuronide, periplasmatic, no gene assigned.
- Tolcapone [cytosol] -> Tolcapone [periplasm]. beta-glucuronidase reaction product export Tolcapone?Ñ?è, periplasmatic, no gene assigned.
- Tolcapone [extracellular space] <-> Tolcapone [periplasm]. Tolcapone?Ñ?è diffusion extracellular to periplasm, no gene assigned.
- Tempol Hydroxylamine [cytosol] -> Tempol Hydroxylamine [periplasm]. beta-glucuronidase reaction product export Tempol Hydroxylamine, periplasmatic, no gene assigned.
- Tempol Hydroxylamine [extracellular space] <-> Tempol Hydroxylamine [periplasm]. Tempol Hydroxylamine diffusion extracellular to periplasm, no gene assigned.
- Tempol 1-O-Glucuronide And 4-O-Glucoside [extracellular space] <-> Tempol 1-O-Glucuronide And 4-O-Glucoside [periplasm]. Tempol 1-O-Glucuronide And 4-O-Glucoside diffusion extracellular to periplasm, no gene assigned.
- proton [periplasm] + Tempol 1-O-Glucuronide And 4-O-Glucoside [periplasm] -> proton [cytosol] + Tempol 1-O-Glucuronide And 4-O-Glucoside [cytosol]. Glucuronate transport in via proton symport Tempol 1-O-Glucuronide And 4-O-Glucoside, periplasmatic, no gene assigned.
- Tempol 4-O-Glucuronide [extracellular space] <-> Tempol 4-O-Glucuronide [periplasm]. Tempol 4-O-Glucuronide diffusion extracellular to periplasm, no gene assigned.
- proton [periplasm] + Tempol 4-O-Glucuronide [periplasm] -> proton [cytosol] + Tempol 4-O-Glucuronide [cytosol]. Glucuronate transport in via proton symport Tempol 4-O-Glucuronide, periplasmatic, no gene assigned.
- Tempol 4-O-Glucoside [cytosol] -> Tempol 4-O-Glucoside [periplasm]. beta-glucuronidase reaction product export Tempol 4-O-Glucoside, periplasmatic, no gene assigned.
- Tempol 4-O-Glucoside [extracellular space] <-> Tempol 4-O-Glucoside [periplasm]. Tempol 4-O-Glucoside diffusion extracellular to periplasm, no gene assigned.
- Trehalose [extracellular space] <-> Trehalose [periplasm]. Trehalose diffusion extracellular to periplasm, no gene assigned.
- Phosphoenolpyruvate [cytosol] + Trehalose [periplasm] -> Pyruvate [cytosol] + alpha,alpha-Trehalose 6-phosphate [cytosol]. trehalose transport via PEP:Pyr PTS, periplasmatic (EC 2.7.1.69), no gene assigned.
- L-tryptophan [extracellular space] <-> L-tryptophan [periplasm]. L-tryptophan diffusion extracellular to periplasm, no gene assigned.
- proton [periplasm] + L-tryptophan [periplasm] <-> proton [cytosol] + L-tryptophan [cytosol]. L-tryptophan reversible transport via proton symport, periplasmatic, no gene assigned.
- thiomethyl-sulphoxide-acetaminophen-glucuronide [extracellular space] <-> thiomethyl-sulphoxide-acetaminophen-glucuronide [periplasm]. thiomethyl-sulphoxide-acetaminophen-glucuronide diffusion extracellular to periplasm, no gene assigned.
- proton [periplasm] + thiomethyl-sulphoxide-acetaminophen-glucuronide [periplasm] -> proton [cytosol] + thiomethyl-sulphoxide-acetaminophen-glucuronide [cytosol]. Glucuronate transport in via proton symport thiomethyl-sulphoxide-acetaminophen-glucuronide, periplasmatic, no gene assigned.
- thiosulfate(2-) [extracellular space] <-> thiosulfate(2-) [periplasm]. thiosulfate(2-) diffusion extracellular to periplasm, no gene assigned.
- ATP [cytosol] + Water [cytosol] + thiosulfate(2-) [periplasm] -> ADP [cytosol] + proton [cytosol] + hydrogenphosphate [cytosol] + thiosulfate(2-) [cytosol]. thiosulfate transport via ABC system, periplasmatic (EC 3.6.3.25), no gene assigned.
- tetradecanoate (n-C14:0) [extracellular space] <-> tetradecanoate (n-C14:0) [periplasm]. tetradecanoate (n-C14:0) diffusion extracellular to periplasm, no gene assigned.
- proton [periplasm] + tetradecanoate (n-C14:0) [periplasm] -> proton [cytosol] + tetradecanoate (n-C14:0) [cytosol]. Tetradecanoate transport via proton symport, periplasmatic, no gene assigned.
- L-tyrosine [extracellular space] <-> L-tyrosine [periplasm]. L-tyrosine diffusion extracellular to periplasm, no gene assigned.
- proton [periplasm] + L-tyrosine [periplasm] <-> proton [cytosol] + L-tyrosine [cytosol]. L-tyrosine reversible transport via proton symport, periplasmatic, no gene assigned.
- uracil [extracellular space] <-> uracil [periplasm]. uracil diffusion extracellular to periplasm, no gene assigned.
- proton [periplasm] + uracil [periplasm] -> proton [cytosol] + uracil [cytosol]. uracil transport in via proton symport, periplasmatic, no gene assigned.
- Uridine [extracellular space] <-> Uridine [periplasm]. Uridine diffusion extracellular to periplasm, no gene assigned.
- proton [periplasm] + Uridine [periplasm] <-> proton [cytosol] + Uridine [cytosol]. Uridine Transport in via Proton Symport Reversible, periplasmatic, no gene assigned.
- Sodium [periplasm] + Uridine [periplasm] -> Sodium [cytosol] + Uridine [cytosol]. Uridine Transport in via Sodium Symport, periplasmatic, no gene assigned.
- L-valine [extracellular space] <-> L-valine [periplasm]. L-valine diffusion extracellular to periplasm, no gene assigned.
- ATP [cytosol] + Water [cytosol] + L-valine [periplasm] -> ADP [cytosol] + proton [cytosol] + hydrogenphosphate [cytosol] + L-valine [cytosol]. L-valine transport via ABC system, periplasmatic, no gene assigned.
- proton [periplasm] + L-valine [periplasm] <-> proton [cytosol] + L-valine [cytosol]. L-valine reversible transport via proton symport, periplasmatic, no gene assigned.
- Xanthine [extracellular space] <-> Xanthine [periplasm]. Xanthine diffusion extracellular to periplasm, no gene assigned.
- proton [periplasm] + Xanthine [periplasm] -> proton [cytosol] + Xanthine [cytosol]. xanthine transport in via proton symport, periplasmatic, no gene assigned.
- aldehydo-D-xylose [extracellular space] <-> aldehydo-D-xylose [periplasm]. aldehydo-D-xylose diffusion extracellular to periplasm, no gene assigned.
- ATP [cytosol] + Water [cytosol] + aldehydo-D-xylose [periplasm] -> ADP [cytosol] + proton [cytosol] + hydrogenphosphate [cytosol] + aldehydo-D-xylose [cytosol]. D-xylose transport via ABC system, periplasmatic, no gene assigned.
- aldehydo-D-xylose [periplasm] <-> aldehydo-D-xylose [cytosol]. D-Xylose Reversible Transport, periplasmatic, no gene assigned.
- Zinc [extracellular space] <-> Zinc [periplasm]. Zinc diffusion extracellular to periplasm, no gene assigned.
- ATP [cytosol] + Water [cytosol] + Zinc [periplasm] -> ADP [cytosol] + proton [cytosol] + hydrogenphosphate [cytosol] + Zinc [cytosol]. zinc transport via ABC system, periplasmatic (EC 3.6.3.5), no gene assigned.